# PRPP Biosynthesis (SMP0434764)

Organism: Escherichia coli (strain ATCC 8739 / DSM 1576 / Crooks)
Category: Metabolite Pathway / Metabolic
Propagated by homology from SMP0000926

## Summary
The biosynthesis of phosphoribosyl pyrophosphate begins as a product of the pentose phosphate and D-ribose 5-phosphate interaction. When catalyzed with a phosphopentomutase, the product is a ribose 1-phosphate. Ribose 1-phosphate can interact spontaneously with ATP resulting in a release of hydrogen ion, ADP and a ribose 1,5-biphosphate. Ribose 1,5-biphosphate is then phosphorylated through a ribose 1,5-bisphosphokinase resulting in the release of ADP and phosphoribosyl pyrophosphate. Phosphoribosyl pyrophosphate will then participate in the purine nucleotides de novo biosynthesis pathway. Alternatively pentose phosphate and D-ribose 5-phosphate's interaction can be phosphorylated through an ATP driven ribose-phosphate diphosphokinase resulting in a release of a hydrogen ion, an AMP and a phosphoribosyl pyrophosphate which will again participate in the purine nucleotides de novo biosynthesis pathway.